Peptide metabolism in Lactobacillus delbrueckii subsp bulgaricus ND02
Subsystem of AGORA2 Lactobacillus delbrueckii subsp bulgaricus ND02, a genome-scale metabolic model of Lactobacillus delbrueckii subsp bulgaricus ND02, version 2.01. It holds 18 reactions and 2 genes.
Reactions are grouped by the subsystem they have in other AGORA2 strains.

1. Hydrolysis of L-alanyl-L-aspartate, EC 3.4.11.23
   L-alanyl-L-aspartate + H2O <=> L-alanine + L-aspartate  (cytoplasm)
   Genes: LDBND_RS02450 or LDBND_RS06795
   MetaNetX MNXR63966

2. Hydrolysis of L-alanyl-L-glutamine, EC 3.4.11.23
   L-alanyl-L-glutamine + H2O <=> L-alanine + L-glutamine  (cytoplasm)
   Genes: LDBND_RS02450 or LDBND_RS06795
   MetaNetX MNXR63967

3. Hydrolysis of L-alanyl-L-glutamate, EC 3.4.11.23
   L-alanyl-L-glutamate + H2O <=> L-alanine + L-glutamate  (cytoplasm)
   Genes: LDBND_RS02450 or LDBND_RS06795
   MetaNetX MNXR46338

4. Hydrolysis of L-alanylglycine, EC 3.4.11.23
   L-alanylglycine + H2O <=> L-alanine + Glycine  (cytoplasm)
   Genes: LDBND_RS02450 or LDBND_RS06795
   MetaNetX MNXR63968

5. Hydrolysis of L-alanyl-L-histidine, EC 3.4.11.23
   L-alanyl-L-histidine + H2O <=> L-alanine + L-histidine  (cytoplasm)
   Genes: LDBND_RS02450 or LDBND_RS06795
   MetaNetX MNXR63969

6. Hydrolysis of L-alanyl-L-leucine, EC 3.4.11.23
   L-alanyl-L-leucine + H2O <=> L-alanine + L-leucine  (cytoplasm)
   Genes: LDBND_RS02450 or LDBND_RS06795
   MetaNetX MNXR14387

7. Hydrolysis of L-alanyl-L-threonine, EC 3.4.11.23
   L-alanyl-L-threonine + H2O <=> L-alanine + L-threonine  (cytoplasm)
   Genes: LDBND_RS02450 or LDBND_RS06795
   MetaNetX MNXR80879

8. Hydrolysis of L-methionyl-L-alanine, EC 3.4.11.23
   H2O + L-methionyl-L-alanine <=> L-alanine + L-methionine  (cytoplasm)
   Genes: LDBND_RS02450 or LDBND_RS06795
   MetaNetX MNXR80876

9. Hydrolysis of Glycyl-L-methionine, EC 3.4.11.23
   Glycyl-L-methionine + H2O <=> Glycine + L-methionine  (cytoplasm)
   Genes: LDBND_RS02450 or LDBND_RS06795
   MetaNetX MNXR63965

10. Hydrolysis of Glycyl-L-asparagine, EC 3.4.11.23
   Glycyl-L-asparagine + H2O <=> L-asparagine + Glycine  (cytoplasm)
   Genes: LDBND_RS02450 or LDBND_RS06795
   MetaNetX MNXR63971

11. Hydrolysis of Glycyl-L-aspartate, EC 3.4.11.23
   Glycyl-L-aspartate + H2O <=> L-aspartate + Glycine  (cytoplasm)
   Genes: LDBND_RS02450 or LDBND_RS06795
   MetaNetX MNXR63975

12. Hydrolysis of Glycyl-L-glutamine, EC 3.4.11.23
   Glycyl-L-glutamine + H2O <=> L-glutamine + Glycine  (cytoplasm)
   Genes: LDBND_RS02450 or LDBND_RS06795
   MetaNetX MNXR63972

13. Hydrolysis of Glycyl-L-glutamate, EC 3.4.11.23
   Glycyl-L-glutamate + H2O <=> L-glutamate + Glycine  (cytoplasm)
   Genes: LDBND_RS02450 or LDBND_RS06795
   MetaNetX MNXR63973

14. Hydrolysis of Glycylleucine, EC 3.4.11.2
   Glycylleucine + H2O <=> Glycine + L-leucine  (cytoplasm)
   Genes: LDBND_RS02450 or LDBND_RS06795
   MetaNetX MNXR100349

15. Hydrolysis of Glycylphenylalanine, EC 3.4.11.2
   Glycylphenylalanine + H2O <=> Glycine + L-phenylalanine  (cytoplasm)
   Genes: LDBND_RS02450 or LDBND_RS06795
   MetaNetX MNXR100357

16. Hydrolysis of Prolylglycine, EC 3.4.13.18
   Glycylproline + H2O <=> Glycine + L-proline  (cytoplasm)
   Genes: LDBND_RS02450 or LDBND_RS06795
   MetaNetX MNXR100360

17. Hydrolysis of Glycyl-L-tyrosine, EC 3.4.11.23
   Glycyl-L-tyrosine + H2O <=> Glycine + L-tyrosine  (cytoplasm)
   Genes: LDBND_RS02450 or LDBND_RS06795
   MetaNetX MNXR29607

18. Gly-Cys aminopeptidase
   Gly-Cys + H2O => L-cysteine + Glycine  (cytoplasm)
   Genes: LDBND_RS02450 or LDBND_RS06795
   MetaNetX MNXR29604

Genes: LDBND_RS02450, LDBND_RS06795